AGORA2 Escherichia coli P0305260 8: Thiamine metabolism
Organism: Escherichia coli P0305260 8
14 reactions and 14 genes.

1. 4-amino-5-hydroxymethyl-2-methylpyrimidine synthetase (AHMMPS)
   5-amino-1-(5-phospho-D-ribosyl)imidazole + H2O → 4-Amino-5-hydroxymethyl-2-methylpyrimidine + glycolaldehyde + 0.5 O2 + phosphate  (cytosol)
   Genes: ECP03052608_RS02090

2. hydroxymethylpyrimidine kinase (ATP) (HMPK1), EC 2.7.1.49
   4-Amino-5-hydroxymethyl-2-methylpyrimidine + ATP → 4-Amino-2-methyl-5-phosphomethylpyrimidine + ADP + H+  (cytosol)
   Genes: ECP03052608_RS11170

3. phosphomethylpyrimidine kinase (PMPK), EC 2.7.4.7
   4-Amino-2-methyl-5-phosphomethylpyrimidine + ATP → 2-Methyl-4-amino-5-hydroxymethylpyrimidine diphosphate + ADP  (cytosol)
   Genes: 1116082.3.2376_18.peg

4. thiamine-phosphate diphosphorylase (TMPPP), EC 2.5.1.3
   2-Methyl-4-amino-5-hydroxymethylpyrimidine diphosphate + 4-Methyl-5-(2-phosphoethyl)-thiazole + H+ → Diphosphate + Thiamin monophosphate  (cytosol)
   Genes: ECP03052608_RS02095

5. Thiamin Phosphatase (THMP), EC 3.1.3.1, 3.1.3.100, 3.1.3.2
   H2O + Thiamin monophosphate → phosphate + Thiamin  (cytosol)

6. thiamine kinase (TMK), EC 2.7.1.89
   ATP + Thiamin → ADP + H+ + Thiamin monophosphate  (cytosol)
   Genes: ECP03052608_RS15545

7. thiamine-phosphate kinase (TMPK), EC 2.7.4.16
   ATP + Thiamin monophosphate → ADP + Thiamine diphosphate  (cytosol)
   Genes: ECP03052608_RS19335

8. Thiamine-phosphate diphosphorylase (TMPPP_1)
   2-Methyl-4-amino-5-hydroxymethylpyrimidine diphosphate + 4-Methyl-5-[2-(phosphonooxy)ethyl]-1,3-thiazole-2-carboxylate + 2 H+ ⇌ CO2 + Diphosphate + Thiamin monophosphate  (cytosol)
   Genes: 1116082.3.4348_5.peg

9. 4-amino-2-methyl-5-phosphomethylpyrimidine synthetase (AMPMS2)
   5-amino-1-(5-phospho-D-ribosyl)imidazole + H2O + NAD+ → 4-Amino-2-methyl-5-phosphomethylpyrimidine + 2 Formate + 3 H+ + NADH  (cytosol)

10. 4-amino-2-methyl-5-phosphomethylpyrimidine synthetase (AMPMS3)
   5-amino-1-(5-phospho-D-ribosyl)imidazole + S-Adenosyl-L-methionine → 4-Amino-2-methyl-5-phosphomethylpyrimidine + carbon monoxide + 5-Deoxyadenosine + Formate + 2 H+ + L-methionine  (cytosol)
   Genes: 1116082.3.4349_16.peg

11. hydroxyethylthiazole kinase (HETZK), EC 2.7.1.50
   4-Methyl-5-(2-hydroxyethyl)-thiazole + ATP → 4-Methyl-5-(2-phosphoethyl)-thiazole + ADP + H+  (cytosol)
   Genes: ECP03052608_RS11165

12. tRNA uracil 4-sulfurtransferase (THII)
   Adenylyl-[ThiS protein] + S-sulfanylcysteine-[IscS protein] + NADPH ⇌ AMP + HS-[IscS protein] + NADP+ + Thiocarboxy-[ThiS protein]  (cytosol)
   Genes: 1116082.3.615_21.peg

13. Thiazole synthase (DXYTST)
   1-deoxy-D-xylulose 5-phosphate + Iminoglycine + Thiocarboxy-[ThiS protein] ⇌ 2-[(2R,5Z)-2-Carboxy-4-methylthiazol-5(2H)-ylidene]ethyl phosphate + 2 H2O + H+ + [ThiS protein]  (cytosol)
   Genes: 1116082.3.4345.peg

14. thiazole phosphate synthesis (THZPSN)
   ATP + L-cysteine + 1-deoxy-D-xylulose 5-phosphate + L-tyrosine → 4-Hydroxy-benzyl alcohol + 4-Methyl-5-(2-phosphoethyl)-thiazole + L-alanine + AMP + CO2 + H2O + H+ + Diphosphate  (cytosol)
   Genes: unknown gene and ECP03052608_RS02105 and ECP03052608_RS02100 and unknown gene and ECP03052608_RS02110 and unknown gene